One subsystem of EMBL GEMs Rhizobium leguminosarum bv trifolii WSM2304, a genome-scale metabolic model of Rhizobium leguminosarum bv trifolii WSM2304: 15 reactions and 10 genes.
The model file names no subsystems; reactions are grouped by the subsystem or pathway that their identifiers have in BiGG, VMH, KEGG or MetaCyc, so a group may be only a fragment of its pathway.

1. 3-deoxy -D-manno-octulosonic -acid 8-phosphate synthase, EC 2.5.1.55
   D-Arabinose 5-phosphate + H2O + Phosphoenolpyruvate → 3-Deoxy-D-manno-octulosonate 8-phosphate + Phosphate  (cytosol)
   Genes: WP_012557559.1

2. 3-deoxy-manno-octulosonate-8-phosphatase, EC 3.1.3.45
   H2O + 3-Deoxy-D-manno-octulosonate 8-phosphate → 3-Deoxy-D-manno-2-octulosonate + Phosphate  (cytosol)

3. 3-deoxy-manno-octulosonate cytidylyltransferase, EC 2.7.7.38
   CTP + 3-Deoxy-D-manno-2-octulosonate → CMP-3-deoxy-D-manno-octulosonate + Diphosphate  (cytosol)
   Genes: WP_012559498.1

4. 3-deoxy-D-manno-octulosonic acid transferase, EC 2.4.99.12
   CMP-3-deoxy-D-manno-octulosonate + 2,3,2'3'-Tetrakis(beta-hydroxymyristoyl)-D-glucosaminyl-1,6-beta-D-glucosamine 1,4'-bisphosphate → CMP + H+ + KDO-lipid IV(A)  (cytosol)
   Genes: WP_003588278.1

5. 3-deoxy-D-manno-octulosonic acid transferase, EC 2.4.99.13
   CMP-3-deoxy-D-manno-octulosonate + KDO-lipid IV(A) → CMP + H+ + KDO(2)-lipid IV(A)  (cytosol)
   Genes: WP_003588278.1

6. Galactosyltransferase LPS O antigen biosynthesis
   Undecaprenyl phosphate + UDPgalactose → UMP + Undecaprenyl-diphosphate-galactose  (cytosol)

7. Rhamnosyl transferase LPS O antigen biosynthesis
   DTDP-L-rhamnose + Undecaprenyl-diphosphate-galactose → DTDP + H+ + Undecaprenyl-diphosphate-galactose-rhamnose  (cytosol)

8. Mannosyl transferase LPS O antigen biosynthesis
   GDP-D-mannose + Undecaprenyl-diphosphate-galactose-rhamnose → GDP + H+ + Undecaprenyl-diphosphate-galactose-rhamnose-mannose  (cytosol)

9. Abequosyl transferase LPS O antigen biosynthesis
   Undecaprenyl-diphosphate-galactose-rhamnose-mannose + CDP-abequose → CDP + H+ + Undecaprenyl diphosphate galactose-rhamnose-mannose-abequose  (cytosol)

10. UDP-N-acetylglucosamine acyltransferase, EC 2.3.1.129
   (R)-3-Hydroxytetradecanoyl-[acyl-carrier protein] + UDP-N-acetyl-D-glucosamine ⇌ Acyl carrier protein + UDP-3-O-(3-hydroxytetradecanoyl)-N-acetylglucosamine  (cytosol)
   Genes: WP_012557554.1 or (ELH04_RS06495 [WP_003547058_1] and WP_012557554.1)

11. UDP-3-O-acetylglucosamine deacetylase, EC 3.5.1.108
   H2O + UDP-3-O-(3-hydroxytetradecanoyl)-N-acetylglucosamine → Acetate + UDP-3-O-(3-hydroxytetradecanoyl)-D-glucosamine  (cytosol)
   Genes: WP_012558364.1

12. UDP-3-O-(3-hydroxymyristoyl)glucosamine acyltransferase, EC 2.3.1.191
   (R)-3-Hydroxytetradecanoyl-[acyl-carrier protein] + UDP-3-O-(3-hydroxytetradecanoyl)-D-glucosamine → Acyl carrier protein + H+ + UDP-2,3-bis(3-hydroxytetradecanoyl)glucosamine  (cytosol)
   Genes: WP_003586670.1

13. Lipid A disaccaride synthase, EC 2.4.1.182
   2,3-Bis(3-hydroxytetradecanoyl)-beta-D-glucosaminyl 1-phosphate + UDP-2,3-bis(3-hydroxytetradecanoyl)glucosamine → H+ + Lipid A Disaccharide + UDP  (cytosol)
   Genes: WP_012557556.1

14. Tetraacyldisaccharide 4'kinase, EC 2.7.1.130
   ATP + Lipid A Disaccharide → ADP + H+ + 2,3,2'3'-Tetrakis(beta-hydroxymyristoyl)-D-glucosaminyl-1,6-beta-D-glucosamine 1,4'-bisphosphate  (cytosol)
   Genes: WP_012556729.1

15. UDP-sugar hydrolase, EC 3.6.1.54
   H2O + UDP-2,3-bis(3-hydroxytetradecanoyl)glucosamine → 2 H+ + 2,3-Bis(3-hydroxytetradecanoyl)-beta-D-glucosaminyl 1-phosphate + UMP  (cytosol)
   Genes: WP_003586159.1

Genes: WP_012559498.1, WP_012557559.1, WP_012557556.1, WP_003588278.1, WP_012556729.1, WP_003586670.1, WP_012557554.1, ELH04_RS06495, WP_012558364.1, WP_003586159.1

Subsystem: Lipopolysaccharide Biosynthesis / Recycling